# Cardiolipin Biosynthesis CL(14:0/i-20:0/21:0/23:0) (SMP0204209)

Organism: Homo sapiens
Category: Metabolic

## Description
Cardiolipin (CL) is an important component of the inner mitochondrial membrane where it constitutes about 20% of the total lipid composition. It is essential for the optimal function of numerous enzymes that are involved in mitochondrial energy metabolism (Wikipedia). Cardiolipin biosynthesis occurs mainly in the mitochondria, but there also exists an alternative synthesis route for CDP-diacylglycerol that takes place in the endoplasmic reticulum. This second route may supplement this pathway. All membrane-localized enzymes are coloured dark green in the image. First, dihydroxyacetone phosphate (or glycerone phosphate) from glycolysis is used by the cytosolic enzyme glycerol-3-phosphate dehydrogenase [NAD(+)] to synthesize sn-glycerol 3-phosphate. Second, the mitochondrial outer membrane enzyme glycerol-3-phosphate acyltransferase esterifies an acyl-group to the sn-1 position of sn-glycerol 3-phosphate to form 1-acyl-sn-glycerol 3-phosphate (lysophosphatidic acid or LPA). Third, the enzyme 1-acyl-sn-glycerol-3-phosphate acyltransferase converts LPA into phosphatidic acid (PA or 1,2-diacyl-sn-glycerol 3-phosphate) by esterifying an acyl-group to the sn-2 position of the glycerol backbone. PA is then transferred to the inner mitochondrial membrane to continue cardiolipin synthesis. Fourth, magnesium-dependent phosphatidate cytidylyltransferase catalyzes the conversion of PA into CDP-diacylglycerol. Fifth, CDP-diacylglycerol--glycerol-3-phosphate 3-phosphatidyltransferase synthesizes phosphatidylglycerophosphate (PGP). Sixth, phosphatidylglycerophosphatase and protein-tyrosine phosphatase dephosphorylates PGP to form phosphatidylglycerol (PG). Last, cardiolipin synthase catalyzes the synthesis of cardiolipin by transferring a phosphatidyl group from a second CDP-diacylglycerol to PG. It requires a divalent metal cation cofactor.

## References
PMID 16678169, PMID 21173190, PMID 22409430, PMID 16460752, PMID 24549054, PMID 7772607, PMID 14702039, PMID 17974005